# Microbial metabolism in diverse environments - Salmonella enterica subsp. enterica serovar Typhimurium ST4/74 (part 2 of 2)
KEGG pathway seb01120
Organism: Salmonella enterica subsp. enterica serovar Typhimurium ST4/74 (Prokaryotes > Bacteria > Enterobacteria > Salmonella)
Genes are placed on KEGG's reference pathway by orthology. The organism may not use every step.

Further reactions:
  L-Glutamate <=> L-Glutamyl-tRNA(Glu). tRNA(Glu) + L-Glutamate + ATP <=> L-Glutamyl-tRNA(Glu) + Diphosphate + AMP (R05578, EC 6.1.1.17). Catalysed by glutamyl-tRNA synthetase: gltX (STM474_2516).
  L-Glutamyl-tRNA(Glu) <=> (S)-4-Amino-5-oxopentanoate. L-Glutamyl-tRNA(Glu) + NADPH + H+ <=> (S)-4-Amino-5-oxopentanoate + tRNA(Glu) + NADP+ (R04109, EC 1.2.1.70). Catalysed by glutamyl-tRNA reductase: hemA (STM474_1794).
  (S)-4-Amino-5-oxopentanoate <=> 5-Aminolevulinate. 5-Aminolevulinate <=> (S)-4-Amino-5-oxopentanoate (R02272, EC 5.4.3.8). Catalysed by glutamate-1-semialdehyde 2,1-aminomutase: hemL (STM474_0211).
  5-Aminolevulinate <=> Porphobilinogen. 2 5-Aminolevulinate <=> Porphobilinogen + 2 H2O (R00036, EC 4.2.1.24). Catalysed by porphobilinogen synthase: hemB (STM474_0387).
  Porphobilinogen <=> Hydroxymethylbilane. 4 Porphobilinogen + H2O <=> Hydroxymethylbilane + 4 Ammonia (R00084, EC 2.5.1.61). Catalysed by hydroxymethylbilane synthase: hemC (STM474_4116).
  Hydroxymethylbilane <=> Uroporphyrinogen III. Hydroxymethylbilane <=> Uroporphyrinogen III + H2O (R03165, EC 4.2.1.75). Catalysed by uroporphyrinogen-III synthase: hemD (STM474_4115).
  Uroporphyrinogen III <=> Precorrin 2. 2 S-Adenosyl-L-methionine + Uroporphyrinogen III <=> 2 S-Adenosyl-L-homocysteine + Precorrin 2 (R03194, EC 2.1.1.107). Catalysed by uroporphyrin-III C-methyltransferase / precorrin-2 dehydrogenase / sirohydrochlorin ferrochelatase: cysG (STM474_3644); uroporphyrin-III C-methyltransferase: hemX (STM474_4114).
  Precorrin 2 <=> Sirohydrochlorin. Precorrin 2 + NAD+ <=> Sirohydrochlorin + NADH + H+ (R03947, EC 1.3.1.76). Catalysed by uroporphyrin-III C-methyltransferase / precorrin-2 dehydrogenase / sirohydrochlorin ferrochelatase: cysG.
  Isocitrate <=> Glyoxylate. Isocitrate <=> Succinate + Glyoxylate (R00479, EC 4.1.3.1). Catalysed by isocitrate/methylisocitrate lyase: aceA.
  3-Phospho-D-glycerate <=> 3-Phosphonooxypyruvate. 3-Phospho-D-glycerate + NAD+ <=> 3-Phosphonooxypyruvate + NADH + H+ (R01513, EC 1.1.1.95). Catalysed by D-3-phosphoglycerate dehydrogenase / 2-oxoglutarate reductase: serA (STM474_3209).
  Glycerone phosphate <=> Methylglyoxal. Glycerone phosphate <=> Methylglyoxal + Orthophosphate (R01016, EC 4.2.3.3). Catalysed by methylglyoxal synthase: mgsA (STM474_1068).
  D-Ribose 5-phosphate <=> 5-Phospho-alpha-D-ribose 1-diphosphate. ATP + D-Ribose 5-phosphate <=> AMP + 5-Phospho-alpha-D-ribose 1-diphosphate (R01049, EC 2.7.6.1). Catalysed by ribose-phosphate pyrophosphokinase: prsA (STM474_1799).
  Glutaconyl-1-CoA <=> Crotonoyl-CoA. Glutaconyl-1-CoA <=> Crotonoyl-CoA + CO2 (R03028, EC 1.3.8.6, 7.2.4.5). Catalysed by carboxybiotin decarboxylase: STM474_0057, STM474_0793, oadB (STM474_3511).
  L-Serine <=> O-Acetyl-L-serine. L-Serine + Acetyl-CoA <=> O-Acetyl-L-serine + CoA (R00586, EC 2.3.1.30). Catalysed by serine O-acetyltransferase: cysE (STM474_3872).
  Hydrogen sulfide + O-Acetyl-L-serine <=> Acetate + L-Cysteine. O-Acetyl-L-serine + Hydrogen sulfide <=> L-Cysteine + Acetate (R00897, EC 2.5.1.47). Catalysed by cysteine synthase: STM474_0479, cysK (STM474_2532).
  L-Serine <=> 5,10-Methylenetetrahydromethanopterin. L-Serine + 5,6,7,8-Tetrahydromethanopterin <=> 5,10-Methylenetetrahydromethanopterin + Glycine + H2O (R09099, EC 2.1.2.1). Catalysed by glycine hydroxymethyltransferase: glyA.
  2-Phospho-D-glycerate <=> 3-Phospho-D-glycerate (R01518, EC 5.4.2.11, 5.4.2.12). Catalysed by 2,3-bisphosphoglycerate-dependent phosphoglycerate mutase: gpmA (STM474_0797); 2,3-bisphosphoglycerate-independent phosphoglycerate mutase: pmgI (STM474_3877); 2,3-bisphosphoglycerate-dependent phosphoglycerate mutase: gpmB (STM474_4791).
  alpha-D-Glucose 6-phosphate <=> beta-D-Fructose 6-phosphate (R02740, EC 5.3.1.9). Catalysed by glucose-6-phosphate isomerase: pgi; glucose-6-phosphate isomerase, archaeal: STM474_2892.
  4-Maleylacetoacetate <=> 4-Fumarylacetoacetate (R03181, EC 5.2.1.2). Catalysed by maleylacetoacetate isomerase: STM474_2265.
  2,5-Dihydroxybenzoate <=> Maleylpyruvate. 2,5-Dihydroxybenzoate + Oxygen <=> Maleylpyruvate (R02656, EC 1.13.11.4). Catalysed by gentisate 1,2-dioxygenase: STM474_2267.
  3-Fumarylpyruvate <=> Fumarate + Pyruvate. 3-Fumarylpyruvate + H2O <=> Fumarate + Pyruvate (R01085, EC 3.7.1.20). Catalysed by fumarylpyruvate hydrolase: STM474_2266.
  4-Hydroxybenzoate <=> Phenol. 4-Hydroxybenzoate <=> Phenol + CO2 (R01238, EC 4.1.1.61). Catalysed by vanillate/4-hydroxybenzoate decarboxylase subunit C: STM474_3062; flavin prenyltransferase: ubiX (STM474_2454), STM474_3061; vanillate/4-hydroxybenzoate decarboxylase subunit D: STM474_3063.
  Formate <=> CO2. Formate + NAD+ <=> H+ + CO2 + NADH (R00519, EC 1.17.1.9). Catalysed by formate dehydrogenase major subunit: fdoG (STM474_4216); formate dehydrogenase iron-sulfur subunit: fdoH (STM474_4215); formate dehydrogenase subunit gamma: fdoI (STM474_4214).
  3-Hydroxybenzoate <=> 2,5-Dihydroxybenzoate. 3-Hydroxybenzoate + Oxygen + NADH + H+ <=> 2,5-Dihydroxybenzoate + NAD+ + H2O (R02589, EC 1.14.13.24). Catalysed by 3-hydroxybenzoate 6-monooxygenase: STM474_2264.
  S-(Hydroxymethyl)glutathione <=> S-Formylglutathione. S-(Hydroxymethyl)glutathione + NAD+ <=> S-Formylglutathione + NADH + H+ (R06983, EC 1.1.1.284). Catalysed by S-(hydroxymethyl)glutathione dehydrogenase / alcohol dehydrogenase: STM474_1639.
  S-Formylglutathione <=> Formate. S-Formylglutathione + H2O <=> Formate + Glutathione (R00527, EC 3.1.2.12). Catalysed by S-formylglutathione hydrolase: yeiG (STM474_2283).
  D-Gluconic acid <=> 6-Phospho-D-gluconate. ATP + D-Gluconic acid <=> ADP + 6-Phospho-D-gluconate (R01737, EC 2.7.1.12). Catalysed by gluconokinase: STM474_3708, idnK (STM474_4683).
  D-Gluconic acid <=> 2-Keto-D-gluconic acid. D-Gluconic acid + NADP+ <=> 2-Keto-D-gluconic acid + NADPH + H+ (R01739, EC 1.1.1.215). Catalysed by glyoxylate/hydroxypyruvate/2-ketogluconate reductase: yiaE.
  2-Dehydro-3-deoxy-D-gluconate <=> (4S)-4,6-Dihydroxy-2,5-dioxohexanoate. 2-Dehydro-3-deoxy-D-gluconate + NAD+ <=> (4S)-4,6-Dihydroxy-2,5-dioxohexanoate + NADH + H+ (R01542, EC 1.1.1.127). Catalysed by 2-dehydro-3-deoxy-D-gluconate 5-dehydrogenase: kduD (STM474_3164).
  L-Aspartate 4-semialdehyde <=> (2S,4S)-4-Hydroxy-2,3,4,5-tetrahydrodipicolinate. L-Aspartate 4-semialdehyde + Pyruvate <=> (2S,4S)-4-Hydroxy-2,3,4,5-tetrahydrodipicolinate + H2O (R10147, EC 4.3.3.7). Catalysed by 4-hydroxy-tetrahydrodipicolinate synthase: dapA (STM474_2592).
  2-Oxohept-3-enedioate <=> 2,4-Dihydroxyhept-2-enedioate. 2-Oxohept-3-enedioate + H2O <=> 2,4-Dihydroxyhept-2-enedioate (R04132, EC 4.2.1.-). Catalysed by 2-oxo-hept-3-ene-1,7-dioate hydratase: hpcG (STM474_1097).
  3-Hydroxypimeloyl-CoA <=> 3-Oxopimeloyl-CoA. 3-Hydroxypimeloyl-CoA + NAD+ <=> 3-Oxopimeloyl-CoA + NADH + H+ (R05305, EC 1.1.1.35). Catalysed by 3-hydroxyacyl-CoA dehydrogenase / enoyl-CoA hydratase / 3-hydroxybutyryl-CoA epimerase: fadJ; 3-hydroxyacyl-CoA dehydrogenase / enoyl-CoA hydratase / 3-hydroxybutyryl-CoA epimerase / enoyl-CoA isomerase: fadB.
  3-Oxopimeloyl-CoA <=> Glutaryl-CoA. 3-Oxopimeloyl-CoA + CoA <=> Glutaryl-CoA + Acetyl-CoA (R05586, EC 2.3.1.16). Catalysed by acetyl-CoA acyltransferase: fadI, fadA.
  5-Hydroxyisourate <=> 5-Hydroxy-2-oxo-4-ureido-2,5-dihydro-1H-imidazole-5-carboxylate. 5-Hydroxyisourate + H2O <=> 5-Hydroxy-2-oxo-4-ureido-2,5-dihydro-1H-imidazole-5-carboxylate (R06601, EC 3.5.2.17). Catalysed by 5-hydroxyisourate hydrolase: hiuh (STM474_1089).
  (S)-Allantoin <=> Allantoate. (S)-Allantoin + H2O <=> Allantoate (R02425, EC 3.5.2.5). Catalysed by allantoinase: allB (STM474_0544).
  Ammonia <=> L-Glutamine. ATP + L-Glutamate + Ammonia <=> ADP + Orthophosphate + L-Glutamine (R00253, EC 6.3.1.2). Catalysed by glutamine synthetase: STM474_4185.
  (S)-Ureidoglycolate <=> Oxalureate. (S)-Ureidoglycolate + NAD+ <=> Oxalureate + NADH + H+ (R02935, EC 1.1.1.350). Catalysed by ureidoglycolate dehydrogenase (NAD+): allD (STM474_0549).
  (S)-Ureidoglycolate <=> Oxalureate. (S)-Ureidoglycolate + NADP+ <=> Oxalureate + NADPH + H+ (R02936, EC 1.1.1.154). Catalysed by ureidoglycolate dehydrogenase (NAD+): allD.
  Allantoate <=> (S)-Ureidoglycine. Allantoate + H2O <=> (S)-Ureidoglycine + Ammonia + CO2 (R02423, EC 3.5.3.9). Catalysed by allantoate deiminase: allC (STM474_0548).
  (S)-Ureidoglycine <=> (S)-Ureidoglycolate. (S)-Ureidoglycine + H2O <=> (S)-Ureidoglycolate + Ammonia (R05554, EC 3.5.3.26). Catalysed by (S)-ureidoglycine aminohydrolase: STM474_0547.
  Dimethyl sulfide <=> Dimethyl sulfoxide. Dimethyl sulfide + Menaquinone + H2O <=> Dimethyl sulfoxide + Menaquinol (R09501, EC 1.8.5.3). Catalysed by anaerobic dimethyl sulfoxide reductase subunit A: dmsA (STM474_0951), STM474_4501; anaerobic dimethyl sulfoxide reductase subunit B: dmsB (STM474_0952), dmsb (STM474_1507), STM474_4502; anaerobic dimethyl sulfoxide reductase subunit C: dmsC (STM474_0953), dmsC (STM474_4503).
  3'-Phosphoadenylyl sulfate <=> Adenylyl sulfate. 3'-Phosphoadenylyl sulfate + H2O <=> Adenylyl sulfate + Orthophosphate (R00508, EC 3.1.3.7). Catalysed by 3'(2'), 5'-bisphosphate nucleotidase: cysQ (STM474_4601).
  O-Succinyl-L-homoserine + Hydrogen sulfide <=> L-Homocysteine + Succinate (R01288, EC 2.5.1.48). Catalysed by cystathionine gamma-synthase: metB (STM474_4284).
  Hydrogen sulfide <=> Sulfite. Sulfite + 3 NADH + 3 H+ <=> Hydrogen sulfide + 3 NAD+ + 3 H2O (R10146). Catalysed by anaerobic sulfite reductase subunit C: asrC; anaerobic sulfite reductase subunit A: asrA; anaerobic sulfite reductase subunit B: asrB.
  Thiosulfate <=> Sulfite. Thiosulfate + Cyanide ion <=> Sulfite + Thiocyanate (R01931, EC 2.8.1.1). Catalysed by thiosulfate/3-mercaptopyruvate sulfurtransferase: sseA (STM474_2635); thiosulfate sulfurtransferase: glpE (STM474_3692); thiosulfate sulfurtransferase: pspe (STM474_1699).
  Thiosulfate <=> Hydrogen sulfide. Thiosulfate + Menaquinol <=> Sulfite + Hydrogen sulfide + Menaquinone (R10149, EC 1.8.5.5). Catalysed by thiosulfate reductase / polysulfide reductase chain A: phsA (STM474_2150); thiosulfate reductase electron transport protein: phsB (STM474_2149); thiosulfate reductase cytochrome b subunit: phsC (STM474_2148).
  Thiosulfate <=> Tetrathionate. Tetrathionate + 2 e- <=> 2 Thiosulfate (R10150). Catalysed by tetrathionate reductase subunit A: ttrA (STM474_1388); tetrathionate reductase subunit B: ttrB (STM474_1390); tetrathionate reductase subunit C: ttrC (STM474_1389).
  Carbamoyl phosphate <=> Ammonia + CO2. ATP + Ammonia + HCO3- <=> ADP + Carbamoyl phosphate + H2O (R00150, EC 2.7.2.2). Catalysed by carbamate kinase: arcC (STM474_0553), STM474_4663.
  D-Glucose 1-phosphate <=> UDP-glucose. UTP + D-Glucose 1-phosphate <=> Diphosphate + UDP-glucose (R00289, EC 2.7.7.9). Catalysed by UTP--glucose-1-phosphate uridylyltransferase: galU (STM474_1769), galF (STM474_2183).
  UDP-glucose <=> UDP-glucuronate. UDP-glucose + H2O + 2 NAD+ <=> UDP-glucuronate + 2 NADH + 2 H+ (R00286, EC 1.1.1.22). Catalysed by UDPglucose 6-dehydrogenase: udg (STM474_2165).
  O-Phospho-L-serine <=> L-Serine. O-Phospho-L-serine + H2O <=> L-Serine + Orthophosphate (R00582, EC 3.1.3.3). Catalysed by phosphoserine phosphatase: serB (STM474_4784).
  (R)-Lactate <=> Pyruvate. (R)-Lactate + NAD+ <=> Pyruvate + NADH + H+ (R00704, EC 1.1.1.28). Catalysed by D-lactate dehydrogenase (quinone): dld (STM474_2256); D-lactate dehydrogenase: ldhA (STM474_1659).
  Ethanol <=> Acetaldehyde. Ethanol + NADP+ <=> Acetaldehyde + NADPH + H+ (R00746, EC 1.1.1.2). Catalysed by alcohol/geraniol dehydrogenase (NADP+): yjgB (STM474_4684).
  Ethanol <=> Acetaldehyde. Ethanol + NAD+ <=> Acetaldehyde + NADH + H+ (R00754, EC 1.1.1.1). Catalysed by alcohol dehydrogenase: STM474_4224; S-(hydroxymethyl)glutathione dehydrogenase / alcohol dehydrogenase: STM474_1639; alcohol dehydrogenase: eutG (STM474_2564); acetaldehyde dehydrogenase / alcohol dehydrogenase: adhE; alcohol dehydrogenase, propanol-preferring: adhP (STM474_1580).
  D-Fructose 1-phosphate <=> Glycerone phosphate. D-Fructose 1-phosphate <=> Glycerone phosphate + D-Glyceraldehyde (R02568, EC 4.1.2.13). Catalysed by fructose-bisphosphate aldolase, class II: fba; fructose-bisphosphate aldolase, class I: fbaB.
  D-Glucose 1-phosphate <=> alpha-D-Glucose. D-Glucose 1-phosphate + H2O <=> alpha-D-Glucose + Orthophosphate (R00947, EC 3.1.3.10). Catalysed by glucose-1-phosphatase: agp (STM474_1110); glucose-1-phosphatase: yihX (STM474_4203).
  alpha-D-Glucose <=> beta-D-Glucose (R01602, EC 5.1.3.3). Catalysed by aldose 1-epimerase: galM (STM474_0798).
  beta-D-Glucose <=> beta-D-Glucose 6-phosphate. ATP + beta-D-Glucose <=> ADP + beta-D-Glucose 6-phosphate (R01600, EC 2.7.1.2). Catalysed by glucokinase: glk (STM474_2504).
  alpha-D-Glucose <=> alpha-D-Glucose 6-phosphate. ATP + alpha-D-Glucose <=> ADP + alpha-D-Glucose 6-phosphate (R01786, EC 2.7.1.2). Catalysed by glucokinase: glk.
  D-Glucose 1-phosphate <=> alpha-D-Glucose 6-phosphate (R00959, EC 5.4.2.2). Catalysed by phosphoglucomutase: pgm (STM474_0719).
  Butanal <=> Butanoyl-CoA. Butanal + CoA + NAD+ <=> Butanoyl-CoA + NADH + H+ (R01172, EC 1.2.1.10). Catalysed by acetaldehyde dehydrogenase / alcohol dehydrogenase: adhE.
  myo-Inositol <=> 2,4,6/3,5-Pentahydroxycyclohexanone. myo-Inositol + NAD+ <=> 2,4,6/3,5-Pentahydroxycyclohexanone + NADH + H+ (R01183, EC 1.1.1.18). Catalysed by myo-inositol 2-dehydrogenase / D-chiro-inositol 1-dehydrogenase: iolG (STM474_4622), STM474_4629.
  2,4,6/3,5-Pentahydroxycyclohexanone <=> 3D-3,5/4-Trihydroxycyclohexane-1,2-dione. 2,4,6/3,5-Pentahydroxycyclohexanone <=> 3D-3,5/4-Trihydroxycyclohexane-1,2-dione + H2O (R02782, EC 4.2.1.44). Catalysed by inosose dehydratase: iolE (STM474_4621).
  3D-3,5/4-Trihydroxycyclohexane-1,2-dione <=> 5-Deoxy-D-glucuronate. 3D-3,5/4-Trihydroxycyclohexane-1,2-dione + H2O <=> 5-Deoxy-D-glucuronate (R08603, EC 3.7.1.22). Catalysed by 3D-(3,5/4)-trihydroxycyclohexane-1,2-dione acylhydrolase (decyclizing): STM474_4628.
  5-Deoxy-D-glucuronate <=> 2-Deoxy-5-keto-D-gluconic acid (R08503, EC 5.3.1.30). Catalysed by 5-deoxy-glucuronate isomerase: STM474_4618.
  2-Deoxy-5-keto-D-gluconic acid <=> 2-Deoxy-5-keto-D-gluconic acid 6-phosphate. 2-Deoxy-5-keto-D-gluconic acid + ATP <=> 2-Deoxy-5-keto-D-gluconic acid 6-phosphate + ADP (R05661, EC 2.7.1.92). Catalysed by 5-dehydro-2-deoxygluconokinase: STM474_4626.
  Benzoyl phosphate <=> Benzoate. Benzoyl phosphate + H2O <=> Benzoate + Orthophosphate (R01421, EC 3.6.1.7). Catalysed by acylphosphatase: STM474_1075.
  D-Glucuronate <=> D-Fructuronate (R01482, EC 5.3.1.12). Catalysed by glucuronate isomerase: STM474_3287.
  Pyridoxamine <=> Pyridoxal. Pyridoxamine + H2O + Oxygen <=> Pyridoxal + Ammonia + Hydrogen peroxide (R01710, EC 1.4.3.5). Catalysed by pyridoxamine 5'-phosphate oxidase: pdxH (STM474_1455).
  Pyridoxine <=> Pyridoxal. Pyridoxine + Oxygen <=> Pyridoxal + Hydrogen peroxide (R01711, EC 1.4.3.5). Catalysed by pyridoxamine 5'-phosphate oxidase: pdxH.
  L-Homoserine <=> O-Phospho-L-homoserine. ATP + L-Homoserine <=> ADP + O-Phospho-L-homoserine (R01771, EC 2.7.1.39). Catalysed by homoserine kinase: thrB (STM474_0003).
  O-Phospho-L-homoserine <=> L-Threonine. O-Phospho-L-homoserine + H2O <=> L-Threonine + Orthophosphate (R01466, EC 4.2.3.1). Catalysed by threonine synthase: thrC (STM474_0004).
  L-Threonine <=> Glycine. L-Threonine <=> Glycine + Acetaldehyde (R00751, EC 4.1.2.48). Catalysed by threonine aldolase: ltaA (STM474_0921).
  L-Homoserine <=> L-Aspartate 4-semialdehyde. L-Homoserine + NAD+ <=> L-Aspartate 4-semialdehyde + NADH + H+ (R01773, EC 1.1.1.3). Catalysed by bifunctional aspartokinase / homoserine dehydrogenase 1: thrA; bifunctional aspartokinase / homoserine dehydrogenase 2: metL.
  L-Homoserine <=> L-Aspartate 4-semialdehyde. L-Homoserine + NADP+ <=> L-Aspartate 4-semialdehyde + NADPH + H+ (R01775, EC 1.1.1.3). Catalysed by bifunctional aspartokinase / homoserine dehydrogenase 1: thrA; bifunctional aspartokinase / homoserine dehydrogenase 2: metL.
  L-Homoserine <=> O-Succinyl-L-homoserine. Succinyl-CoA + L-Homoserine <=> CoA + O-Succinyl-L-homoserine (R01777, EC 2.3.1.46). Catalysed by homoserine O-succinyltransferase/O-acetyltransferase: metA (STM474_4371).
  Pectin <=> Pectate. Pectin + n H2O <=> n Methanol + Pectate (R02362, EC 3.1.1.11). Catalysed by pectinesterase: ybhC (STM474_0811).
  L-Rhamnose <=> L-Rhamnulose (R02437, EC 5.3.1.14). Catalysed by L-rhamnose isomerase: rhaA (STM474_4226).
  L-Rhamnulose <=> L-Rhamnulose 1-phosphate. ATP + L-Rhamnulose <=> ADP + L-Rhamnulose 1-phosphate (R03014, EC 2.7.1.5). Catalysed by rhamnulokinase: rhaB (STM474_4227).
  L-Rhamnulose 1-phosphate <=> (S)-Lactaldehyde + Glycerone phosphate. L-Rhamnulose 1-phosphate <=> Glycerone phosphate + (S)-Lactaldehyde (R02263, EC 4.1.2.19). Catalysed by rhamnulose-1-phosphate aldolase: rhaD (STM474_4225).
  L-Rhamnonate <=> 2-Dehydro-3-deoxy-L-rhamnonate. L-Rhamnonate <=> 2-Dehydro-3-deoxy-L-rhamnonate + H2O (R03774, EC 4.2.1.90). Catalysed by L-rhamnonate dehydratase: yfaW (STM474_2387).
  2-Dehydro-3-deoxy-L-rhamnonate <=> (S)-Lactaldehyde. 2-Dehydro-3-deoxy-L-rhamnonate <=> (S)-Lactaldehyde + Pyruvate (R02261, EC 4.1.2.53). Catalysed by 2-dehydro-3-deoxy-L-rhamnonate aldolase: STM474_2385.
  D-Mannonate <=> D-Fructuronate. D-Mannonate + NAD+ <=> D-Fructuronate + NADH + H+ (R02454, EC 1.1.1.57). Catalysed by fructuronate reductase: ydfI (STM474_1519), STM474_3286.
  Trimethylamine N-oxide <=> Trimethylamine. Trimethylamine + 2 Ferricytochrome c + H2O <=> Trimethylamine N-oxide + 2 Ferrocytochrome c + 2 H+ (R02560, EC 1.7.2.3). Catalysed by trimethylamine-N-oxide reductase (cytochrome c): torA (STM474_3999).
  4-Hydroxyphenylacetate <=> 3,4-Dihydroxyphenylacetate. 4-Hydroxyphenylacetate + Oxygen + NADH + H+ <=> 3,4-Dihydroxyphenylacetate + NAD+ + H2O (R02698, EC 1.14.14.9). Catalysed by 4-hydroxyphenylacetate 3-monooxygenase: hpaB (STM474_1091); flavin reductase (NADH): hpaC (STM474_1090).
  N-Succinyl-LL-2,6-diaminoheptanedioate <=> LL-2,6-Diaminoheptanedioate. N-Succinyl-LL-2,6-diaminoheptanedioate + H2O <=> Succinate + LL-2,6-Diaminoheptanedioate (R02734, EC 3.5.1.18). Catalysed by succinyl-diaminopimelate desuccinylase: dapE (STM474_2586).
  LL-2,6-Diaminoheptanedioate <=> meso-2,6-Diaminoheptanedioate (R02735, EC 5.1.1.7). Catalysed by diaminopimelate epimerase: dapF (STM474_4124).
  meso-2,6-Diaminoheptanedioate <=> L-Lysine. meso-2,6-Diaminoheptanedioate <=> L-Lysine + CO2 (R00451, EC 4.1.1.20). Catalysed by diaminopimelate decarboxylase: lysA (STM474_3160).
  Oxamate + Carbamoyl phosphate <=> Oxalureate. Carbamoyl phosphate + Oxamate <=> Orthophosphate + Oxalureate (R02937, EC 2.1.3.5). Catalysed by oxamate carbamoyltransferase subunit AllF: fdrA (STM474_0550); oxamate carbamoyltransferase subunit AllG: ylbE (STM474_0551); oxamate carbamoyltransferase subunit AllH: ylbF (STM474_0552).
  L-Fucose <=> L-Fuculose (R03163, EC 5.3.1.25, 5.3.1.3). Catalysed by L-fucose/D-arabinose isomerase: fucI (STM474_3122).
  L-Fuculose <=> L-Fuculose 1-phosphate. ATP + L-Fuculose <=> ADP + L-Fuculose 1-phosphate (R03241, EC 2.7.1.51). Catalysed by L-fuculokinase: fucK (STM474_3123).
  L-Fuculose 1-phosphate <=> (S)-Lactaldehyde + Glycerone phosphate. L-Fuculose 1-phosphate <=> Glycerone phosphate + (S)-Lactaldehyde (R02262, EC 4.1.2.17). Catalysed by L-fuculose-phosphate aldolase: fucA (STM474_3119).
  D-Fructose <=> D-Fructose 1-phosphate. Protein N(pi)-phospho-L-histidine + D-Fructose <=> Protein histidine + D-Fructose 1-phosphate (R03232, EC 2.7.1.202). Catalysed by fructose PTS system EIIBC or EIIC component: fruA (STM474_2295), STM474_3412, STM474_4037.
  Geraniol <=> Geranial. Geraniol + NADP+ <=> Geranial + NADPH + H+ (R03581, EC 1.1.1.183). Catalysed by alcohol/geraniol dehydrogenase (NADP+): yjgB.
  7-Methyl-3-oxo-6-octenoyl-CoA <=> 5-Methylhex-4-enoyl-CoA + Acetyl-CoA. 7-Methyl-3-oxo-6-octenoyl-CoA + CoA <=> 5-Methylhex-4-enoyl-CoA + Acetyl-CoA (R08091, EC 2.3.1.16). Catalysed by acetyl-CoA acyltransferase: fadI, fadA.
  (2E)-5-Methylhexa-2,4-dienoyl-CoA <=> 3-Hydroxy-5-methylhex-4-enoyl-CoA. (2E)-5-Methylhexa-2,4-dienoyl-CoA + H2O <=> 3-Hydroxy-5-methylhex-4-enoyl-CoA (R08093, EC 4.2.1.17). Catalysed by 3-hydroxyacyl-CoA dehydrogenase / enoyl-CoA hydratase / 3-hydroxybutyryl-CoA epimerase: fadJ; 3-hydroxyacyl-CoA dehydrogenase / enoyl-CoA hydratase / 3-hydroxybutyryl-CoA epimerase / enoyl-CoA isomerase: fadB.
  3-Hydroxy-5-methylhex-4-enoyl-CoA <=> 5-Methyl-3-oxo-4-hexenoyl-CoA. 3-Hydroxy-5-methylhex-4-enoyl-CoA + NAD+ <=> 5-Methyl-3-oxo-4-hexenoyl-CoA + NADH + H+ (R08094, EC 1.1.1.35). Catalysed by 3-hydroxyacyl-CoA dehydrogenase / enoyl-CoA hydratase / 3-hydroxybutyryl-CoA epimerase: fadJ; 3-hydroxyacyl-CoA dehydrogenase / enoyl-CoA hydratase / 3-hydroxybutyryl-CoA epimerase / enoyl-CoA isomerase: fadB.
  5-Methyl-3-oxo-4-hexenoyl-CoA <=> 3-Methylcrotonyl-CoA. 5-Methyl-3-oxo-4-hexenoyl-CoA + CoA <=> 3-Methylcrotonyl-CoA + Acetyl-CoA (R08095, EC 2.3.1.16). Catalysed by acetyl-CoA acyltransferase: fadI, fadA.
  2-Aminoethylphosphonate <=> Phosphonoacetaldehyde. 2-Aminoethylphosphonate + Pyruvate <=> Phosphonoacetaldehyde + L-Alanine (R04152, EC 2.6.1.37). Catalysed by 2-aminoethylphosphonate-pyruvate transaminase: phnW (STM474_0451).
  O-Phospho-L-serine <=> 3-Phosphonooxypyruvate. O-Phospho-L-serine + 2-Oxoglutarate <=> 3-Phosphonooxypyruvate + L-Glutamate (R04173, EC 2.6.1.52). Catalysed by phosphoserine aminotransferase: serC (STM474_0963).
  2,3,4,5-Tetrahydrodipicolinate <=> (2S,4S)-4-Hydroxy-2,3,4,5-tetrahydrodipicolinate. 2,3,4,5-Tetrahydrodipicolinate + NAD+ + H2O <=> (2S,4S)-4-Hydroxy-2,3,4,5-tetrahydrodipicolinate + NADH + H+ (R04198, EC 1.17.1.8). Catalysed by 4-hydroxy-tetrahydrodipicolinate reductase: dapB (STM474_0067).
  2,3,4,5-Tetrahydrodipicolinate <=> (2S,4S)-4-Hydroxy-2,3,4,5-tetrahydrodipicolinate. 2,3,4,5-Tetrahydrodipicolinate + NADP+ + H2O <=> (2S,4S)-4-Hydroxy-2,3,4,5-tetrahydrodipicolinate + NADPH + H+ (R04199, EC 1.17.1.8). Catalysed by 4-hydroxy-tetrahydrodipicolinate reductase: dapB.
  Protoanemonin <=> cis-Acetylacrylate. Protoanemonin + H2O <=> cis-Acetylacrylate (R05510, EC 3.1.1.45). Catalysed by carboxymethylenebutenolidase: dlhH (STM474_4146).
  2,3,4,5-Tetrahydrodipicolinate <=> N-Succinyl-2-L-amino-6-oxoheptanedioate. Succinyl-CoA + 2,3,4,5-Tetrahydrodipicolinate + H2O <=> CoA + N-Succinyl-2-L-amino-6-oxoheptanedioate (R04365, EC 2.3.1.117). Catalysed by 2,3,4,5-tetrahydropyridine-2,6-dicarboxylate N-succinyltransferase: dapD (STM474_0222).
  N-Succinyl-LL-2,6-diaminoheptanedioate <=> N-Succinyl-2-L-amino-6-oxoheptanedioate. N-Succinyl-LL-2,6-diaminoheptanedioate + 2-Oxoglutarate <=> N-Succinyl-2-L-amino-6-oxoheptanedioate + L-Glutamate (R04475, EC 2.6.1.17). Catalysed by acetylornithine/N-succinyldiaminopimelate aminotransferase: argD (STM474_3635).
  cis-4-Carboxymethylenebut-2-en-4-olide <=> 2-Maleylacetate. cis-4-Carboxymethylenebut-2-en-4-olide + H2O <=> 2-Maleylacetate (R03893, EC 3.1.1.45). Catalysed by carboxymethylenebutenolidase: dlhH.
  Chloroacetic acid <=> Glycolate. Chloroacetic acid + H2O <=> Glycolate + Hydrochloric acid (R05287, EC 3.8.1.3). Catalysed by haloacetate dehalogenase: STM474_0347.
  trans-3-Chloro-2-propene-1-ol <=> trans-3-Chloroallyl aldehyde. trans-3-Chloro-2-propene-1-ol + NAD+ <=> trans-3-Chloroallyl aldehyde + NADH + H+ (R05233, EC 1.1.1.1). Catalysed by alcohol dehydrogenase: STM474_4224; S-(hydroxymethyl)glutathione dehydrogenase / alcohol dehydrogenase: STM474_1639; acetaldehyde dehydrogenase / alcohol dehydrogenase: adhE; alcohol dehydrogenase, propanol-preferring: adhP.
  cis-3-Chloro-2-propene-1-ol <=> cis-3-Chloroallyl aldehyde. cis-3-Chloro-2-propene-1-ol + NAD+ <=> cis-3-Chloroallyl aldehyde + NADH + H+ (R05234, EC 1.1.1.1). Catalysed by alcohol dehydrogenase: STM474_4224; S-(hydroxymethyl)glutathione dehydrogenase / alcohol dehydrogenase: STM474_1639; acetaldehyde dehydrogenase / alcohol dehydrogenase: adhE; alcohol dehydrogenase, propanol-preferring: adhP.
  Phenylacetaldehyde <=> Phenylacetic acid. Phenylacetaldehyde + NAD+ + H2O <=> Phenylacetic acid + NADH + H+ (R02536, EC 1.2.1.39). Catalysed by phenylacetaldehyde dehydrogenase: STM474_3278.
  Benzoylacetyl-CoA <=> Benzoyl-CoA. Benzoylacetyl-CoA + CoA <=> Benzoyl-CoA + Acetyl-CoA (R05506, EC 2.3.1.16). Catalysed by acetyl-CoA acyltransferase: fadI, fadA.
  cis-2-Chloro-4-carboxymethylenebut-2-en-1,4-olide <=> 2-Chloromaleylacetate. cis-2-Chloro-4-carboxymethylenebut-2-en-1,4-olide + H2O <=> 2-Chloromaleylacetate (R05511, EC 3.1.1.45). Catalysed by carboxymethylenebutenolidase: dlhH.
  trans-4-Carboxymethylenebut-2-en-4-olide <=> 2-Maleylacetate. trans-4-Carboxymethylenebut-2-en-4-olide + H2O <=> 2-Maleylacetate (R06838, EC 3.1.1.45). Catalysed by carboxymethylenebutenolidase: dlhH.
  D-Mannonate <=> 2-Dehydro-3-deoxy-D-gluconate. D-Mannonate <=> 2-Dehydro-3-deoxy-D-gluconate + H2O (R05606, EC 4.2.1.8). Catalysed by mannonate dehydratase: STM474_3285; mannonate dehydratase: rspA (STM474_1515).
  2,5-Dichloro-carboxymethylenebut-2-en-4-olide <=> 2,5-Dichloro-4-oxohex-2-enedioate. 2,5-Dichloro-carboxymethylenebut-2-en-4-olide + H2O <=> 2,5-Dichloro-4-oxohex-2-enedioate (R06835, EC 3.1.1.45). Catalysed by carboxymethylenebutenolidase: dlhH.
  1-Hydroxymethylnaphthalene <=> 1-Naphthaldehyde. 1-Hydroxymethylnaphthalene + NAD+ <=> 1-Naphthaldehyde + NADH + H+ (R06917, EC 1.1.1.1). Catalysed by alcohol dehydrogenase: STM474_4224; S-(hydroxymethyl)glutathione dehydrogenase / alcohol dehydrogenase: STM474_1639; acetaldehyde dehydrogenase / alcohol dehydrogenase: adhE; alcohol dehydrogenase, propanol-preferring: adhP.
  (2-Naphthyl)methanol <=> 2-Naphthaldehyde. (2-Naphthyl)methanol + NAD+ <=> 2-Naphthaldehyde + NADH + H+ (R06927, EC 1.1.1.1). Catalysed by alcohol dehydrogenase: STM474_4224; S-(hydroxymethyl)glutathione dehydrogenase / alcohol dehydrogenase: STM474_1639; acetaldehyde dehydrogenase / alcohol dehydrogenase: adhE; alcohol dehydrogenase, propanol-preferring: adhP.
  3-Hydroxy-5-oxohexanoate <=> 3-Hydroxy-5-oxohexanoyl-CoA. 3-Hydroxy-5-oxohexanoate + Acetyl-CoA <=> 3-Hydroxy-5-oxohexanoyl-CoA + Acetate (R07832, EC 2.8.3.8). Catalysed by acetate CoA-transferase: ydiF (STM474_1362).
  Trinitrotoluene <=> 4-Hydroxylamino-2,6-dinitrotoluene. Trinitrotoluene + 2 NADPH + 2 H+ <=> 4-Hydroxylamino-2,6-dinitrotoluene + 2 NADP+ + H2O (R08014, EC 1.-.-.-). Catalysed by nitroreductase / dihydropteridine reductase: nfnB (STM474_0598); N-ethylmaleimide reductase: nemA (STM474_1443).
  2,4-Diamino-6-nitrotoluene <=> 2,4-Diamino-6-hydroxylaminotoluene (R08034, EC 1.12.99.6). Catalysed by hydrogenase large subunit: STM474_1548, STM474_1807, hybC (STM474_3297); hydrogenase small subunit: STM474_1549, mbhs (STM474_1806), hypO (STM474_3300).
  Trinitrotoluene <=> 4-Hydroxylamino-2,6-dinitrotoluene. Trinitrotoluene + 2 NADH + 2 H+ <=> 4-Hydroxylamino-2,6-dinitrotoluene + 2 NAD+ + H2O (R08017, EC 1.-.-.-). Catalysed by nitroreductase / dihydropteridine reductase: nfnB; N-ethylmaleimide reductase: nemA.
  Trinitrotoluene <=> 2-Hydroxylamino-4,6-dinitrotoluene. Trinitrotoluene + 2 NADH + 2 H+ <=> 2-Hydroxylamino-4,6-dinitrotoluene + 2 NAD+ + H2O (R08042, EC 1.-.-.-). Catalysed by nitroreductase / dihydropteridine reductase: nfnB; N-ethylmaleimide reductase: nemA.
  Nerol <=> cis-Citral. Nerol + NADP+ <=> cis-Citral + NADPH + H+ (R08083, EC 1.1.1.183). Catalysed by alcohol/geraniol dehydrogenase (NADP+): yjgB.
  5-Fluoromuconolactone <=> 2-Maleylacetate. 5-Fluoromuconolactone + H2O <=> 2-Maleylacetate + Hydrofluoric acid (R08120, EC 3.1.1.45). Catalysed by carboxymethylenebutenolidase: dlhH.
  4-Fluoromuconolactone <=> 2-Maleylacetate. 4-Fluoromuconolactone + H2O <=> 2-Maleylacetate + Hydrofluoric acid (R08121, EC 3.1.1.45). Catalysed by carboxymethylenebutenolidase: dlhH.
  2,3,5-Trichlorodienelactone <=> 2,3,5-Trichloromaleylacetate. 2,3,5-Trichlorodienelactone + H2O <=> 2,3,5-Trichloromaleylacetate (R09136, EC 3.1.1.45). Catalysed by carboxymethylenebutenolidase: dlhH.
  3-Chloro-2-methyldienelactone <=> 3-Chloro-2-methylmaleylacetate. 3-Chloro-2-methyldienelactone + H2O <=> 3-Chloro-2-methylmaleylacetate (R09220, EC 3.1.1.45). Catalysed by carboxymethylenebutenolidase: dlhH.
  2-Chloro-5-methyl-cis-dienelactone <=> 2-Chloro-5-methylmaleylacetate. 2-Chloro-5-methyl-cis-dienelactone + H2O <=> 2-Chloro-5-methylmaleylacetate (R09222, EC 3.1.1.45). Catalysed by carboxymethylenebutenolidase: dlhH.
  1D-chiro-Inositol <=> 1-Keto-D-chiro-inositol. 1D-chiro-Inositol + NAD+ <=> 1-Keto-D-chiro-inositol + NADH + H+ (R09951, EC 1.1.1.369). Catalysed by myo-inositol 2-dehydrogenase / D-chiro-inositol 1-dehydrogenase: iolG, STM474_4629.
  1-Keto-D-chiro-inositol <=> 2,4,6/3,5-Pentahydroxycyclohexanone (R09952, EC 5.3.99.11). Catalysed by 2-keto-myo-inositol isomerase: STM474_4624, STM474_4631.
  2-Amino-2-deoxy-D-gluconate <=> D-Glucosaminate-6-phosphate. 2-Amino-2-deoxy-D-gluconate + Protein N(pi)-phospho-L-histidine <=> D-Glucosaminate-6-phosphate + Protein histidine (R10407, EC 2.7.1.203). Catalysed by D-glucosaminate PTS system EIIA component: STM474_3946; D-glucosaminate PTS system EIIB component: STM474_3945; D-glucosaminate PTS system EIIC component: STM474_3944; D-glucosaminate PTS system EIID component: STM474_3943.
  D-Glucosaminate-6-phosphate <=> 2-Dehydro-3-deoxy-6-phospho-D-gluconate. D-Glucosaminate-6-phosphate <=> 2-Dehydro-3-deoxy-6-phospho-D-gluconate + Ammonia (R10408, EC 4.3.1.29). Catalysed by D-glucosaminate-6-phosphate ammonia-lyase: STM474_3942.
  3,24-Dioxocholest-4-en-26-oyl-CoA <=> 3-Oxochol-4-en-24-oyl-CoA. 3,24-Dioxocholest-4-en-26-oyl-CoA + CoA <=> 3-Oxochol-4-en-24-oyl-CoA + Propanoyl-CoA (R13467, EC 2.3.1.16). Catalysed by acetyl-CoA acyltransferase: fadI, fadA.
  3,22-Dioxochol-4-en-24-oyl-CoA <=> 3-Oxopregnene-20-carboxyl-CoA. 3,22-Dioxochol-4-en-24-oyl-CoA + CoA <=> 3-Oxopregnene-20-carboxyl-CoA + Acetyl-CoA (R13471, EC 2.3.1.16). Catalysed by acetyl-CoA acyltransferase: fadI, fadA.
  3-[(3aS,4S,5R,7aS)-5-Hydroxy-7a-methyl-1-oxooctahydro-1H-inden-4-yl]-3-oxopropanoyl-CoA <=> (3aS,4S,5R,7aS)-5-Hydroxy-7a-methyl-1-oxooctahydro-1H-indene-4-carboxyl-CoA + Acetyl-CoA. 3-[(3aS,4S,5R,7aS)-5-Hydroxy-7a-methyl-1-oxooctahydro-1H-inden-4-yl]-3-oxopropanoyl-CoA + CoA <=> (3aS,4S,5R,7aS)-5-Hydroxy-7a-methyl-1-oxooctahydro-1H-indene-4-carboxyl-CoA + Acetyl-CoA (R13479, EC 2.3.1.16). Catalysed by acetyl-CoA acyltransferase: fadI, fadA.
  9-Carboxy-6-methyl-3,7-dioxononanoyl-CoA <=> 7-Carboxy-4-methyl-5-oxoheptanoyl-CoA. 9-Carboxy-6-methyl-3,7-dioxononanoyl-CoA + CoA <=> 7-Carboxy-4-methyl-5-oxoheptanoyl-CoA + Acetyl-CoA (R13483, EC 2.3.1.16). Catalysed by acetyl-CoA acyltransferase: fadI, fadA.

Other genes on the map:
  kduI (STM474_3165): 4-deoxy-L-threo-5-hexosulose-uronate ketol-isomerase [K01815; EC 5.3.1.17]
  fucU (STM474_3124): putative L-fucose-binding protein [K02431; EC 5.1.3.29]
  torC (STM474_4000): trimethylamine N-oxide reductase cytochrome c-like subunit [K03532]
  torD (STM474_3998): chaperone protein TorD [K03533]
  fdx (STM474_2642): ferredoxin [K04755]

Modules complete in this genome:
  Formaldehyde assimilation, ribulose monophosphate pathway (M00345)
  Pentose phosphate pathway (Pentose phosphate cycle) (M00004)
  Pentose phosphate pathway, oxidative phase, glucose-6P => ribulose-5P (M00006)
  Pentose phosphate pathway, non-oxidative phase, fructose-6P => ribose-5P (M00007)
  Entner-Doudoroff pathway, glucose-6P => glyceraldehyde-3P + pyruvate (M00008)
  Assimilatory sulfate reduction, sulfate => H2S (M00176)
  Homoprotocatechuate degradation, homoprotocatechuate => 2-oxohept-3-enedioate (M00533)
  Ascorbate degradation, ascorbate => D-xylulose-5P (M00550)
  Dissimilatory nitrate reduction, nitrate => ammonia (M00530)
  Phosphate acetyltransferase-acetate kinase pathway, acetyl-CoA => acetate (M00579)
  Pentose phosphate pathway, archaea, fructose-6P => ribose-5P (M00580)
  CAM (Crassulacean acid metabolism), dark (M00168)
  Lysine degradation, bacteria, L-lysine => succinate (M00956)
  Methylcitrate cycle (M00982)
